One subsystem of blankName (saracardoso/Metabolic_Models), a genome-scale metabolic model of Homo sapiens: 40 reactions and 25 genes.

1. MAR00859, EC 2.4.1.206
   LacCer pool + UDP-N-acetylglucosamine → H+ + lc3Cer + UDP  (cytosol)
   Genes: B3GNT5
   KEGG R05971; MetaNetX MNXR108924

2. MAR00860, EC 2.4.1.86
   lc3Cer + UDP-galactose → H+ + lc4Cer + UDP  (cytosol)
   Genes: B3GALT2 or B3GALT1 or B3GALT5
   KEGG R06006; MetaNetX MNXR96168

3. MAR00864, EC 2.4.1.69
   GDP-L-fucose + lc4Cer → GDP + H+ + IV2Fuc-Lc4Cer  (cytosol)
   Genes: FUT1 or FUT2
   KEGG R06156; MetaNetX MNXR109021 Closed in the default model.

4. MAR00867, EC 2.4.1.40
   IV2Fuc-Lc4Cer + UDP-N-acetyl-D-galactosamine → H+ + type I A glycolipid + UDP  (cytosol)
   Genes: ABO
   KEGG R06167; MetaNetX MNXR110046 Closed in the default model.

5. MAR00870, EC 2.4.1.65
   GDP-L-fucose + type I A glycolipid → fucacgalfucgalacglcgalgluside heparan sulfate + GDP + H+  (cytosol)
   Genes: FUT5 or FUT6 or FUT3
   KEGG R06162; MetaNetX MNXR110041 Closed in the default model.

6. MAR00868, EC 2.4.1.37
   IV2Fuc-Lc4Cer + UDP-galactose → H+ + type I B glycolipid + UDP  (cytosol)
   Genes: ABO
   KEGG R06168; MetaNetX MNXR109321 Closed in the default model.

7. MAR00873, EC 2.4.1.65
   G00040 + GDP + H+ ⇌ GDP-L-fucose + type I B glycolipid  (cytosol)
   Genes: FUT5 or FUT6 or FUT3
   KEGG R06164; MetaNetX MNXR110043

8. MAR00866, EC 2.4.1.69
   G00038 + GDP-L-fucose → GDP + H+ + type I B glycolipid  (cytosol)
   Genes: FUT1 or FUT2
   KEGG R06170; MetaNetX MNXR110048

9. MAR00878, EC 2.4.1.152, 2.4.1.-
   GDP-L-fucose + sialyl-3-paragloboside → GDP + H+ + IV3NeuAc,III3Fuc-nLc4Cer  (cytosol)
   Genes: FUT9 or FUT7 or FUT4
   KEGG R06075; MetaNetX MNXR99750 Closed in the default model.

10. MAR00883, EC 2.4.1.69
   GDP-L-fucose + paragloboside → GDP + H+ + IV2Fuc-nLc4Cer  (cytosol)
   Genes: FUT1 or FUT2
   KEGG R06024; MetaNetX MNXR99724 Closed in the default model.

11. MAR00884, EC 2.4.1.40
   IV2Fuc-nLc4Cer + UDP-N-acetyl-D-galactosamine → H+ + type II A antigen + UDP  (cytosol)
   Genes: ABO
   KEGG R06187; MetaNetX MNXR110055 Closed in the default model.

12. MAR00885, EC 2.4.1.-
   type II A antigen + UDP-galactose → G00057 + H+ + UDP  (cytosol)
   KEGG R06198; MetaNetX MNXR110063 Closed in the default model.

13. MAR00886, EC 2.4.1.69
   G00057 + GDP-L-fucose → GDP + H+ + type III H glycolipid  (cytosol)
   Genes: FUT1 or FUT2
   KEGG R06031; MetaNetX MNXR109995 Closed in the default model.

14. MAR00887, EC 2.4.1.40
   type III H glycolipid + UDP-N-acetyl-D-galactosamine → H+ + type III A glycolipid + UDP  (cytosol)
   Genes: ABO
   KEGG R06197; MetaNetX MNXR95177 Closed in the default model.

15. MAR00893, EC 2.4.1.152, 2.4.1.65, 2.4.1.-
   GDP-L-fucose + nLc8Cer → G00084 + GDP + H+  (cytosol)
   Genes: FUT5 or FUT6 or FUT3 or FUT9 or FUT4
   KEGG R06039; MetaNetX MNXR110000 Closed in the default model.

16. MAR00894, EC 2.4.1.152, 2.4.1.65, 2.4.1.-
   G00084 + GDP-L-fucose → G00085 + GDP + H+  (cytosol)
   Genes: FUT5 or FUT6 or FUT3 or FUT9 or FUT4
   KEGG R06222; MetaNetX MNXR110077 Closed in the default model.

17. MAR00895, EC 2.4.1.152, 2.4.1.65, 2.4.1.-
   G00085 + GDP-L-fucose → G00086 + GDP + H+  (cytosol)
   Genes: FUT5 or FUT6 or FUT3 or FUT9 or FUT4
   KEGG R06224; MetaNetX MNXR110078 Closed in the default model.

18. MAR00898, EC 2.4.1.69
   GDP-L-fucose + nLc6Cer → GDP + H+ + VI2Fuc-nLc6  (cytosol)
   Genes: FUT1 or FUT2
   KEGG R06035; MetaNetX MNXR109997 Closed in the default model.

19. MAR00899, EC 2.4.1.152, 2.4.1.65, 2.4.1.-
   GDP-L-fucose + VI2Fuc-nLc6 → G00081 + GDP + H+  (cytosol)
   Genes: FUT5 or FUT6 or FUT3 or FUT9 or FUT4
   KEGG R06076; MetaNetX MNXR110017 Closed in the default model.

20. MAR00900, EC 2.4.1.152, 2.4.1.65, 2.4.1.-
   G00081 + GDP-L-fucose → G00082 + GDP + H+  (cytosol)
   Genes: FUT5 or FUT6 or FUT3 or FUT9 or FUT4
   KEGG R06227; MetaNetX MNXR110080 Closed in the default model.

21. MAR00901, EC 2.4.1.37
   UDP-galactose + VI2Fuc-nLc6 → G00083 + H+ + UDP  (cytosol)
   Genes: ABO
   KEGG R06190; MetaNetX MNXR110057 Closed in the default model.

22. MAR00902, EC 2.4.1.40
   UDP-N-acetyl-D-galactosamine + VI2Fuc-nLc6 → G00072 + H+ + UDP  (cytosol)
   Genes: ABO
   KEGG R06193; MetaNetX MNXR110060 Closed in the default model.

23. MAR00903, EC 2.4.1.-
   G00072 + UDP-galactose → G00073 + H+ + UDP  (cytosol)
   KEGG R06192; MetaNetX MNXR110059 Closed in the default model.

24. MAR00904, EC 2.4.1.69
   G00073 + GDP-L-fucose → G00074 + GDP + H+  (cytosol)
   Genes: FUT1 or FUT2
   KEGG R06041; MetaNetX MNXR110001 Closed in the default model.

25. MAR00905, EC 2.4.1.40
   G00074 + UDP-N-acetyl-D-galactosamine → H+ + type IIIAb + UDP  (cytosol)
   Genes: ABO
   KEGG R06191; MetaNetX MNXR110058 Closed in the default model.

26. MAR00908, EC 2.4.1.69
   GDP-L-fucose + iso-nLc8Cer → GDP + H+ + monofucosyllactoisooctaosylceramide  (cytosol)
   Genes: FUT1 or FUT2
   KEGG R06085; MetaNetX MNXR110026 Closed in the default model.

27. MAR00909, EC 2.4.1.69
   GDP-L-fucose + monofucosyllactoisooctaosylceramide → G00079 + GDP + H+  (cytosol)
   Genes: FUT1 or FUT2
   KEGG R06086; MetaNetX MNXR110027 Closed in the default model.

28. MAR00911, EC 2.4.1.152, 2.4.1.65, 2.4.1.-
   GDP-L-fucose + nLc6Cer → GDP + H+ + III3Fuc-nLc6Cer  (cytosol)
   Genes: FUT5 or FUT6 or FUT3 or FUT9 or FUT4
   KEGG R06230; MetaNetX MNXR110081 Closed in the default model.

29. MAR00865, EC 2.4.1.87
   lc4Cer + UDP-galactose → G00038 + H+ + UDP  (cytosol)
   Genes: GBGT1
   KEGG R06169; MetaNetX MNXR110047

30. MAR00875, EC 2.4.1.-
   lc3Cer + UDP-galactose → H+ + paragloboside + UDP  (cytosol)
   Genes: B4GALT1 or B4GALT2 or B4GALT4 or B4GALT3
   KEGG R05977; MetaNetX MNXR96174

31. MAR00876, EC 2.4.99.10
   CMP-N-acetylneuraminate + paragloboside → CMP + H+ + sialyl-3-paragloboside  (cytosol)
   Genes: ST3GAL6
   KEGG R06026; MetaNetX MNXR104552

32. MAR00877, EC 2.4.99.8
   CMP-N-acetylneuraminate + sialyl-3-paragloboside → 3,8-LD1 + CMP + H+  (cytosol)
   Genes: ST8SIA1
   KEGG R06032; MetaNetX MNXR104591

33. MAR00889, EC 2.4.1.149, 2.4.1.-
   paragloboside + UDP-N-acetylglucosamine → H+ + nLc5Cer + UDP  (cytosol)
   Genes: B3GNT2 or B4GAT1 or B3GNT4 or B3GNT3
   KEGG R05975; MetaNetX MNXR109028 Closed in the default model.

34. MAR00890, EC 2.4.1.-
   nLc5Cer + UDP-galactose → H+ + nLc6Cer + UDP  (cytosol)
   Genes: B4GALT1 or B4GALT2 or B4GALT4 or B4GALT3
   KEGG R06033; MetaNetX MNXR109996 Closed in the default model.

35. MAR00891, EC 2.4.1.149, 2.4.1.-
   nLc6Cer + UDP-N-acetylglucosamine → H+ + nLc7Cer + UDP  (cytosol)
   Genes: B3GNT2 or B4GAT1 or B3GNT4 or B3GNT3
   KEGG R05974; MetaNetX MNXR109967 Closed in the default model.

36. MAR00892, EC 2.4.1.-
   nLc7Cer + UDP-galactose → H+ + nLc8Cer + UDP  (cytosol)
   Genes: B3GNT3
   KEGG R06097; MetaNetX MNXR96184 Closed in the default model.

37. MAR00906, EC 2.4.1.150
   nLc6Cer + UDP-N-acetylglucosamine → G00077 + H+ + UDP  (cytosol)
   Genes: GCNT2
   KEGG R06189; MetaNetX MNXR110056 Closed in the default model.

38. MAR00907, EC 2.4.1.-
   G00077 + UDP-galactose → H+ + iso-nLc8Cer + UDP  (cytosol)
   KEGG R06021; MetaNetX MNXR109988 Closed in the default model.

39. MAR00910, EC 2.4.99.10
   CMP-N-acetylneuraminate + nLc6Cer → CMP + H+ + VI3NeuAc-nLc6Cer  (cytosol)
   Genes: ST3GAL6
   KEGG R06037; MetaNetX MNXR109998 Closed in the default model.

40. MAR00912, EC 2.4.1.23
   sphingosine + UDP-galactose ⇌ H+ + psychosine + UDP  (cytosol)
   KEGG R01928; MetaNetX MNXR107235

Genes: B3GNT5, B3GALT2, B3GALT1, B3GALT5, FUT1, FUT2, GBGT1, ABO, FUT5, FUT6, FUT3, B4GALT1, B4GALT2, B4GALT4, B4GALT3, ST3GAL6, ST8SIA1, FUT9, FUT7, FUT4, B3GNT2, B4GAT1, B3GNT4, B3GNT3, GCNT2

Subsystem: Glycosphingolipid biosynthesis-lacto and neolacto series